formate assimilation into 5,10-methylenetetrahydrofolate in an organism or community that the file does not name
Subsystem of Cecum.out.p_ctg.gfa.seq.fa.len.linear.fa.bin.510 (ParkinsonLab/ChickenGIT_modeling), a genome-scale metabolic model of an organism or community that the file does not name. It holds 3 reactions and 2 genes.

1. Formate:tetrahydrofolate ligase (ADP-forming), EC 6.3.4.3
   ATP + Formate + Tetrahydrofolate => Phosphate + ADP + 10-Formyltetrahydrofolate  (cytosol)
   Genes: sequence_1_597350_595695

2. 5,10-Methenyltetrahydrofolate 5-hydrolase(decyclizing), EC 3.5.4.9
   H2O + 5-10-Methenyltetrahydrofolate <=> H+ + 10-Formyltetrahydrofolate  (cytosol)
   Genes: sequence_1_361459_360629

3. 5,10-methylenetetrahydrofolate:NADP+ oxidoreductase, EC 1.5.1.5
   NADP + 5-10-Methylenetetrahydrofolate <=> NADPH + 5-10-Methenyltetrahydrofolate  (cytosol)
   Genes: sequence_1_361459_360629

Genes: sequence_1_597350_595695, sequence_1_361459_360629